Organism: Bos taurus
Category: Metabolic

Summary
A triglyceride (TG, triacylglycerol, TAG, or triacylglyceride) is an ester derived from glycerol and three fatty acids. Triglycerides are the main constituents of body fat in humans and other animals, as well as vegetable fat. They are also present in the blood to enable the bidirectional transference of adipose fat and blood glucose from the liver, and are a major component of human skin oils (Wikipedia). De novo biosynthesis of triglycerides is also known as the phosphatidic acid pathway, and it is mainly associated with the liver and adipose tissue. All membrane-localized enzymes are coloured dark green in the image. First, dihydroxyacetone phosphate (or glycerone phosphate) from glycolysis is used by the cytosolic enzyme glycerol-3-phosphate dehydrogenase [NAD(+)] to synthesize sn-glycerol 3-phosphate. Second, the mitochondrial outer membrane enzyme glycerol-3-phosphate acyltransferase esterifies an acyl-group to the sn-1 position of sn-glycerol 3-phosphate to form 1-acyl-sn-glycerol 3-phosphate (lysophosphatidic acid or LPA). The next three steps are localized to the endoplasmic reticulum membrane. The enzyme 1-acyl-sn-glycerol-3-phosphate acyltransferase converts LPA into phosphatidic acid (1,2-diacyl-sn-glycerol 3-phosphate) by esterifying an acyl-group to the sn-2 position of the glycerol backbone. Next, magnesium-dependent phosphatidate phosphatase catalyzes the conversion of phosphatidic acid into diacylglycerol. Last, the enzyme diacylglycerol O-acyltransferase synthesizes triacylglycerol from diacylglycerol and a fatty acyl-CoA.

Steps
1. NADH + Dihydroxyacetone phosphate + Hydrogen Ion => NAD + Glycerol 3-phosphate; enzyme: Glycerol-3-phosphate dehydrogenase [NAD(+)], cytoplasmic (GPD1)
2. Anteisoheneicosanoyl-CoA + Glycerol 3-phosphate => Coenzyme A + LPA(a-21:0/0:0); enzyme: Dihydroxyacetone phosphate acyltransferase (GNPAT)
3. Transport: LPA(a-21:0/0:0) [Mitochondrial Outer Membrane] => LPA(a-21:0/0:0) [Endoplasmic Reticulum Membrane]
4. Pentadecanoyl-CoA + LPA(a-21:0/0:0) => Coenzyme A + PA(a-21:0/15:0); enzyme: 1-acyl-sn-glycerol-3-phosphate acyltransferase alpha (AGPAT1)
5. Water + PA(a-21:0/15:0) => DG(a-21:0/15:0/0:0) + Phosphate; enzyme: Lipin 1 (LPIN1)
6. DG(a-21:0/15:0/0:0) + Isopentadecanoyl-CoA => Coenzyme A + TG(a-21:0/15:0/i-15:0); enzyme: Diacylglycerol O-acyltransferase 1 (DGAT1)

Linked pathways
Glycolysis via Dihydroxyacetone phosphate

Proteins
Glycerol-3-phosphate dehydrogenase [NAD(+)], cytoplasmic (GPD1, Q5EA88); Dihydroxyacetone phosphate acyltransferase (GNPAT, A4IF87); Lipin 1 (LPIN1, E1BPE8); Diacylglycerol O-acyltransferase 1 (DGAT1, Q8MK44); 1-acyl-sn-glycerol-3-phosphate acyltransferase alpha (AGPAT1, Q95JH2)

Metabolites
Anteisoheneicosanoyl-CoA; Coenzyme A; DG(a-21:0/15:0/0:0); Dihydroxyacetone phosphate; Glycerol 3-phosphate; Hydrogen Ion; Isopentadecanoyl-CoA; LPA(a-21:0/0:0); NAD; NADH; PA(a-21:0/15:0); Pentadecanoyl-CoA; Phosphate; TG(a-21:0/15:0/i-15:0); Water

Pathway: De Novo Triacylglycerol Biosynthesis TG(a-21:0/15:0/i-15:0) (SMP0110444, PW111487)